One subsystem of AGORA2 Staphylococcus aureus subsp aureus CIGC348, a genome-scale metabolic model of Staphylococcus aureus subsp aureus CIGC348, version 2.01: 11 reactions and 3 genes.

reaction | equation | compartment | EC | gene rule | PMID
Cobinamide adenyltransferase | ATP + Cobinamide + H+ <-> Adenosyl cobinamide + triphosphate(5-) | cytosol | 2.5.1.17 | - | -
Adenosyl cobinamide kinase | Adenosyl cobinamide + ATP -> Adenosyl cobinamide phosphate + ADP + H+ | cytosol | 2.7.1.156 | - | -
Adenosyl cobinamide phosphate guanyltransferase | Adenosyl cobinamide phosphate + GTP + H+ -> Adenosine-GDP-cobinamide + Diphosphate | cytosol | 2.7.1.156 | - | -
Adenosylcobalamin 5-phosphate synthase | Adenosine-GDP-cobinamide + N1-(alpha-D-ribosyl)-5,6-dimethylbenzimidazole -> Adenosylcobalamin + GMP + H+ | cytosol | 3.1.3.73 | - | -
cob(I)alamin adenosyltransferase | ATP + Cob(I)alamin + H+ <-> Adenosylcobalamin + triphosphate(5-) | cytosol | 2.5.1.17 | - | -
Oxygen Independent coproporphyrinogen-III oxidase | 2 S-Adenosyl-L-methionine + Coproporphyrinogen III -> 2 CO2 + 2 5-Deoxyadenosine + 2 L-methionine + Protoporphyrinogen IX | cytosol | 1.3.99.22 | - | -
alpha-ribazole 5-phosphate phosphatase | N1-(5-Phospho-alpha-D-ribosyl)-5,6-dimethylbenzimidazole + H2O -> phosphate + N1-(alpha-D-ribosyl)-5,6-dimethylbenzimidazole | cytosol | 3.1.3.- | - | -
S adenosyl L methionine uroporphyrinogen III C methyltransferase | S-Adenosyl-L-methionine + Uroporphyrinogen III <-> S-Adenosyl-L-homocysteine + H+ + Precorrin 1 | cytosol | - | DH48_RS05540 | -
S adenosyl L methionine precorrin 1 C methyltransferase | S-Adenosyl-L-methionine + Precorrin 1 <-> S-Adenosyl-L-homocysteine + dihydrosirohydrochlorin | cytosol | - | DH48_RS05540 | -
sirohydrochlorin dehydrogenase (NAD) | dihydrosirohydrochlorin + NAD+ -> H+ + NADH + sirohydrochlorin | cytosol | 1.3.1.76, 2.1.1.107 | 931458.3.231_2.peg or 931458.3.446_1.peg | -
sirohydrochlorin ferrochelatase | Fe2+ + sirohydrochlorin -> 3 H+ + Siroheme | cytosol | 2.1.1.107, 1.3.1.76, 4.99.1.4 | - | -

Genes: DH48_RS05540, 931458.3.231_2.peg, 931458.3.446_1.peg

Subsystem: Vitamin B12 metabolism